glycogen degradation II in an organism or community that the file does not name
Subsystem of Rectum.out.p_ctg.gfa.seq.fa.len.circular.fa.192 (ParkinsonLab/ChickenGIT_modeling), a genome-scale metabolic model of an organism or community that the file does not name. It holds 5 reactions and 2 genes.

- Glucose-1-phosphate <=> D-glucose-6-phosphate in the cytosol. alpha-D-Glucose 1-phosphate 1,6-phosphomutase (EC 5.4.2.2, 2.7.5.1), encoded by Rectum_out_p_ctg_gfa_seq_fa_len_circular_558043_559362. KEGG R08639; MetaNetX MNXR102548.
- Ribose 1-phosphate <=> ribose-5-phosphate in the cytosol. D-Ribose 1,5-phosphomutase (EC 5.4.2.7, 2.7.5.6), encoded by Rectum_out_p_ctg_gfa_seq_fa_len_circular_558043_559362 or Rectum_out_p_ctg_gfa_seq_fa_len_circular_656106_654943. MetaNetX MNXR106810.
- alpha-D-Hexose 1-phosphate <=> alpha-D-Hexose 6-phosphate in the cytosol. alpha-D-Hexose 1-phosphate 1,6-phosphomutase (EC 5.4.2.2, 2.7.5.1), encoded by Rectum_out_p_ctg_gfa_seq_fa_len_circular_558043_559362. KEGG R03319; MetaNetX MNXR108091.
- Glucose-1-phosphate <=> beta-D-Glucose 6-phosphate in the cytosol. alpha-D-glucose 1,6-phosphomutase (EC 5.4.2.2, 2.7.5.1), encoded by Rectum_out_p_ctg_gfa_seq_fa_len_circular_558043_559362.
- Ribose 1-phosphate <=> alpha-D-Ribose 5-phosphate in the cytosol. D-Ribose 1,5-phosphomutase (EC 5.4.2.7, 2.7.5.6), encoded by Rectum_out_p_ctg_gfa_seq_fa_len_circular_558043_559362 or Rectum_out_p_ctg_gfa_seq_fa_len_circular_656106_654943.